761_or_mb1_mdr_rdr_dp_mb2_lib_bz_fix (JorgeAEP/JorgeEspejel_MasterThesis): Purine and Pyrimidine Biosynthesis
Organism: an organism or community that the file does not name
27 reactions and 29 genes.
The model file names no subsystems; reactions are grouped by the subsystem or pathway that their identifiers have in BiGG, VMH, KEGG or MetaCyc, so a group may be only a fragment of its pathway.

1. Adenylosuccinate synthase (ADSS), EC 6.3.4.4
   L-Aspartate + GTP + IMP => N6-(1,2-Dicarboxyethyl)-AMP + GDP + 2 H+ + Phosphate  (cytosol)
   Genes: CMKDEE_02295
   Rhea 15753, 15754; KEGG R01135; MetaNetX MNXR95495

2. Adenylsuccinate lyase (ADSL1r), EC 4.3.2.2
   N6-(1,2-Dicarboxyethyl)-AMP <=> AMP + Fumarate  (cytosol)
   Genes: CMKDEE_00335
   Rhea 16853, 16854; KEGG R01083; MetaNetX MNXR95493

3. Adenylosuccinate lyase (ADSL2r), EC 4.3.2.2
   (S)-2-[5-Amino-1-(5-phospho-D-ribosyl)imidazole-4-carboxamido]succinate <=> 5-Amino-1-(5-Phospho-D-ribosyl)imidazole-4-carboxamide + Fumarate  (cytosol)
   Genes: CMKDEE_00335
   Rhea 23920, 23921; KEGG R04559; MetaNetX MNXR108966

4. Phosphoribosylaminoimidazolecarboxamide formyltransferase (AICART), EC 2.1.2.3
   10-Formyltetrahydrofolate + 5-Amino-1-(5-Phospho-D-ribosyl)imidazole-4-carboxamide <=> 5-Formamido-1-(5-phospho-D-ribosyl)imidazole-4-carboxamide + 5,6,7,8-Tetrahydrofolate  (cytosol)
   Genes: CMKDEE_03561
   Rhea 22192, 22193; KEGG R04560; MetaNetX MNXR95639

5. IMP cyclohydrolase (IMPC), EC 2.1.2.3, 3.5.4.10
   H2O + IMP <=> 5-Formamido-1-(5-phospho-D-ribosyl)imidazole-4-carboxamide  (cytosol)
   Genes: CMKDEE_03561
   Rhea 18445, 18446; KEGG R01127; MetaNetX MNXR100783

6. Phosphoribosylglycinamide formyltransferase (GARFT), EC 2.1.2.2
   10-Formyltetrahydrofolate + N1-(5-Phospho-D-ribosyl)glycinamide <=> N2-Formyl-N1-(5-phospho-D-ribosyl)glycinamide + H+ + 5,6,7,8-Tetrahydrofolate  (cytosol)
   Genes: CMKDEE_00646 or CMKDEE_02097
   Rhea 15053, 15054; KEGG R04325; MetaNetX MNXR99623

7. Phosphoribosylformylglycinamidine synthase (PRFGS), EC 6.3.5.3
   ATP + N2-Formyl-N1-(5-phospho-D-ribosyl)glycinamide + L-Glutamine + H2O => ADP + 2-(Formamido)-N1-(5-phospho-D-ribosyl)acetamidine + L-Glutamate + 2 H+ + Phosphate  (cytosol)
   Genes: CMKDEE_02014
   Rhea 17129, 17130; MetaNetX MNXR138721

8. Phosphoribosylaminoimidazole synthase (PRAIS), EC 6.3.3.1
   ATP + 2-(Formamido)-N1-(5-phospho-D-ribosyl)acetamidine => ADP + 5-amino-1-(5-phospho-D-ribosyl)imidazole + H+ + Phosphate  (cytosol)
   Genes: CMKDEE_00281
   Rhea 23032, 23033; MetaNetX MNXR138720

9. Phosphoribosylaminoimidazole carboxylase (AIRC2), EC 6.3.4.18
   5-amino-1-(5-phospho-D-ribosyl)imidazole + ATP + Bicarbonate => 5-phosphoribosyl-5-carboxyaminoimidazole + ADP + H+ + Phosphate  (cytosol)
   Genes: CMKDEE_00325
   Rhea 19317, 19318; MetaNetX MNXR95644

10. Phosphoribosylaminoimidazole carboxylase (mutase rxn) (AIRC3), EC 5.4.99.18
   5-amino-1-(5-phospho-D-ribosyl)imidazole-4-carboxylate <=> 5-phosphoribosyl-5-carboxyaminoimidazole  (cytosol)
   Genes: CMKDEE_00324
   Rhea 13193, 13194; KEGG R07405; MetaNetX MNXR95645

11. Fumarate dependent DHORD (DHORDfum), EC 1.3.98.1
   (S)-Dihydroorotate + Fumarate => Orotate + Succinate  (cytosol)
   Genes: CMKDEE_01327
   Rhea 30059, 30060; KEGG R01867; MetaNetX MNXR97425

12. Orotate phosphoribosyltransferase (ORPT), EC 2.4.2.10
   Orotate + 5-Phospho-alpha-D-ribose 1-diphosphate => Orotidine 5'-phosphate + Diphosphate  (cytosol)
   Genes: CMKDEE_03919
   Rhea 10380, 10381; KEGG R01870; MetaNetX MNXR102231

13. Orotidine-5'-phosphate decarboxylase (OMPDC), EC 4.1.1.23
   H+ + Orotidine 5'-phosphate => CO2 + UMP  (cytosol)
   Genes: CMKDEE_02795
   Rhea 11596, 11597; KEGG R00965; MetaNetX MNXR102190

14. Aspartate carbamoyltransferase (ASPCT), EC 2.1.3.2
   L-Aspartate + Carbamoyl phosphate => N-Carbamoyl-L-aspartate + H+ + Phosphate  (cytosol)
   Genes: CMKDEE_03506 and CMKDEE_03507
   Rhea 20013, 20014; KEGG R01397; MetaNetX MNXR96080

15. Dihydroorotase (DHORTS), EC 3.5.2.3
   (S)-Dihydroorotate + H2O <=> N-Carbamoyl-L-aspartate + H+  (cytosol)
   Genes: CMKDEE_03300 or CMKDEE_03506
   Rhea 24296, 24297; KEGG R01993; MetaNetX MNXR97428

16. CTP synthase (glutamine) (CTPS2), EC 6.3.4.2
   ATP + L-Glutamine + H2O + UTP => ADP + CTP + L-Glutamate + 2 H+ + Phosphate  (cytosol)
   Genes: CMKDEE_02221
   Rhea 26426, 26427; KEGG R00573; MetaNetX MNXR96945

17. Dihydoorotic acid dehydrogenase (quinone8) (DHORD2)
   (S)-Dihydroorotate + Ubiquinone-8 => Orotate + Ubiquinol-8  (cytosol)
   Genes: CMKDEE_01327
   Rhea 28687, 28688; MetaNetX MNXR97418

18. Dihydroorotic acid (menaquinone-8) (DHORD5)
   (S)-Dihydroorotate + Menaquinone 8 => Menaquinol 8 + Orotate  (cytosol)
   Genes: CMKDEE_01327
   Rhea 29199, 29200; MetaNetX MNXR97421

19. Glutamine phosphoribosyldiphosphate amidotransferase (GLUPRT), EC 2.4.2.14
   L-Glutamine + H2O + 5-Phospho-alpha-D-ribose 1-diphosphate => L-Glutamate + Diphosphate + 5-Phospho-beta-D-ribosylamine  (cytosol)
   Genes: CMKDEE_00915
   Rhea 14905, 14906; KEGG R01072; MetaNetX MNXR100287

20. Phosphoribosylglycinamide synthase (PRAGSr), EC 6.3.4.13
   ATP + Glycine + 5-Phospho-beta-D-ribosylamine <=> ADP + N1-(5-Phospho-D-ribosyl)glycinamide + H+ + Phosphate  (cytosol)
   Genes: CMKDEE_00517
   KEGG R04144; MetaNetX MNXR103139

21. GAR transformylase-T (GART), EC 2.1.2.-
   ATP + Formate + N1-(5-Phospho-D-ribosyl)glycinamide => ADP + N2-Formyl-N1-(5-phospho-D-ribosyl)glycinamide + H+ + Phosphate  (cytosol)
   Genes: CMKDEE_02097
   Rhea 24829, 24830; KEGG R06974; MetaNetX MNXR100042

22. IMP dehydrogenase (IMPD), EC 1.1.1.205
   H2O + IMP + NAD+ => H+ + NADH + Xanthosine 5'-phosphate  (cytosol)
   Genes: CMKDEE_00897 or CMKDEE_02118
   Rhea 11708, 11709; KEGG R01130; MetaNetX MNXR100830

23. GMP synthase (GMPS), EC 6.3.5.2
   ATP + Ammonium + Xanthosine 5'-phosphate => AMP + GMP + 2 H+ + Diphosphate  (cytosol)
   Genes: CMKDEE_02117
   Rhea 18301, 18302; KEGG R01230; MetaNetX MNXR100383

24. Guanylate kinase  GMPdATP (GK2), EC 2.7.4.8
   DATP + GMP <=> DADP + GDP  (cytosol)
   Genes: CMKDEE_01516
   MetaNetX MNXR100145

25. GMP synthase (GMPS2), EC 6.3.5.2
   ATP + L-Glutamine + H2O + Xanthosine 5'-phosphate => AMP + L-Glutamate + GMP + 2 H+ + Diphosphate  (cytosol)
   Genes: CMKDEE_00344 or CMKDEE_02117 or CMKDEE_02542
   Rhea 11680, 11681; KEGG R01231; MetaNetX MNXR100384

26. Phosphoribosylaminoimidazolesuccinocarboxamide synthase (PRASCSi), EC 6.3.2.6
   5-amino-1-(5-phospho-D-ribosyl)imidazole-4-carboxylate + L-Aspartate + ATP => (S)-2-[5-Amino-1-(5-phospho-D-ribosyl)imidazole-4-carboxamido]succinate + ADP + H+ + Phosphate  (cytosol)
   Genes: CMKDEE_00323
   Rhea 22628, 22629; KEGG R04591; MetaNetX MNXR108987

27. YUMP synthetase (YUMPS)
   Alpha-D-Ribose 5-phosphate + Uracil <=> H2O + Pseudouridine 5 phosphate  (cytosol)
   Genes: CMKDEE_01600 or CMKDEE_03120 or (CMKDEE_02253 and CMKDEE_03125)
   MetaNetX MNXR103310